SRR9220670.asm1 (Gibbons-Lab/2021_microbiome_course_data): Transport, extracellular
Organism: an organism or community that the file does not name
30 reactions and 34 genes.
The model file names no subsystems; reactions are grouped by the subsystem or pathway that their identifiers have in BiGG, VMH, KEGG or MetaCyc, so a group may be only a fragment of its pathway.

1. L arabinitol transport via passive diffusion (ABTt)
   L Arabinitol [extracellular space] <=> L Arabinitol [cytosol]
   MetaNetX MNXR95190

2. Acetaldehyde reversible transport (ACALDt)
   Acetaldehyde [extracellular space] <=> Acetaldehyde [cytosol]
   Genes: none (spontaneous)
   MetaNetX MNXR95212

3. N-acetyl-D-mannosamine transport via PTS (ACMANApts)
   N-Acetyl-D-mannosamine [extracellular space] + Phosphoenolpyruvate [cytosol] => N-Acetyl-D-mannosamine 6-phosphate [cytosol] + Pyruvate [cytosol]
   Genes: k141_29_82 or k141_52_33
   MetaNetX MNXR95275

4. Benzoate transport (diffusion) (BZt)
   Benzoate [extracellular space] <=> Benzoate [cytosol]
   Genes: none (spontaneous)
   Rhea 32811, 32812; MetaNetX MNXR96370

5. CO2 transporter via diffusion (CO2t)
   CO2 [extracellular space] <=> CO2 [cytosol]
   Genes: none (spontaneous)
   MetaNetX MNXR96810

6. Cytidine transport in via sodium symport (CYTDt4)
   Cytidine [extracellular space] + Sodium [extracellular space] => Cytidine [cytosol] + Sodium [cytosol]
   MetaNetX MNXR97045

7. Deoxyribose transport via ABC system (DRIBabc)
   ATP [cytosol] + Deoxyribose [extracellular space] + H2O [cytosol] => ADP [cytosol] + Deoxyribose [cytosol] + H+ [cytosol] + Phosphate [cytosol]
   Genes: k141_12_2
   MetaNetX MNXR97782

8. D lactate transport via proton symport (D_LACt2)
   H+ [extracellular space] + D-Lactate [extracellular space] => H+ [cytosol] + D-Lactate [cytosol]
   Genes: k141_31_15
   MetaNetX MNXR97838

9. Iron  II  transport (FE2t)
   Fe2+ [extracellular space] => Fe2+ [cytosol]
   Genes: k141_10_13 or k141_2_63 or k141_70_8 or k141_70_9
   Rhea 28486, 28487; MetaNetX MNXR99505

10. Formate transport via diffusion (FORt)
   Formate [cytosol] => Formate [extracellular space]
   Genes: k141_37_27
   Rhea 29679, 29680; MetaNetX MNXR99620

11. Fructose transport via PEP:Pyr PTS (f6p generating) (FRUpts2)
   D-Fructose [extracellular space] + Phosphoenolpyruvate [cytosol] => D-Fructose 6-phosphate [cytosol] + Pyruvate [cytosol]
   Genes: k141_47_2 or (k141_41_3 and k141_50_74) or (k141_41_5 and k141_47_2) or (k141_34_3 and k141_34_4 and k141_34_5) or (k141_34_4 and k141_41_3 and k141_41_5) or (k141_34_4 and k141_43_104 and k141_49_19 and k141_50_74)
   MetaNetX MNXR99662

12. Glyceraldehyde facilitated diffusion (GLYALDt)
   D-Glyceraldehyde [extracellular space] <=> D-Glyceraldehyde [cytosol]
   Genes: k141_70_21
   MetaNetX MNXR100311

13. Glycolate transport via proton symport, reversible (GLYCLTt2r)
   Glycolate [extracellular space] + H+ [extracellular space] => Glycolate [cytosol] + H+ [cytosol]
   Genes: k141_31_16
   Rhea 29411, 29412; MetaNetX MNXR100334

14. Glycerol transport via channel (GLYCt)
   Glycerol [cytosol] <=> Glycerol [extracellular space]
   Genes: k141_70_21
   Rhea 29675, 29676; MetaNetX MNXR100343

15. Guanine transport (GUAt)
   Guanine [extracellular space] <=> Guanine [cytosol]
   Genes: k141_70_30
   MetaNetX MNXR100465

16. Guanine reversible transport via proton symport (GUAt2r)
   Guanine [extracellular space] + H+ [extracellular space] => Guanine [cytosol] + H+ [cytosol]
   Genes: k141_74_42
   MetaNetX MNXR100466

17. H2O transport via diffusion (H2Ot)
   H2O [extracellular space] <=> H2O [cytosol]
   Genes: k141_70_21 (can also be spontaneous)
   Rhea 29667, 29668; MetaNetX MNXR98641

18. Hypoxanthine reversible transport via proton symport (HXANt2r)
   H+ [extracellular space] + Hypoxanthine [extracellular space] => H+ [cytosol] + Hypoxanthine [cytosol]
   Genes: k141_74_42
   MetaNetX MNXR100748

19. L lactate reversible transport via proton symport (L_LACt2r)
   H+ [extracellular space] + L-Lactate [extracellular space] => H+ [cytosol] + L-Lactate [cytosol]
   Genes: k141_24_13 or k141_31_16 or (k141_31_15 and k141_31_16)
   Rhea 29415, 29416; MetaNetX MNXR101277

20. Sodium proton antiporter  HNA is 11 (NAt3_1)
   H+ [extracellular space] + Sodium [cytosol] => H+ [cytosol] + Sodium [extracellular space]
   Genes: k141_31_19 or k141_36_31 or k141_50_49 or k141_67_21
   Rhea 29419, 29420; MetaNetX MNXR101803

21. Octadecenoate  n C181  transport in via uniport (OCDCEAt)
   Octadecenoate (n-C18:1) [extracellular space] <=> Octadecenoate (n-C18:1) [cytosol]
   Rhea 33655, 33656; MetaNetX MNXR99110

22. Phenylacetaldehyde transport  extracellular (PACALDt)
   Phenylacetaldehyde [cytosol] <=> Phenylacetaldehyde [extracellular space]
   MetaNetX MNXR102312

23. Heme transport (PHEMEt)
   Protoheme [extracellular space] <=> Protoheme [cytosol]
   Genes: k141_50_3
   MetaNetX MNXR102625

24. Phosphate reversible transport via symport (PIt2r)
   H+ [extracellular space] + Phosphate [extracellular space] => H+ [cytosol] + Phosphate [cytosol]
   Genes: k141_56_33
   Rhea 29939, 29940; MetaNetX MNXR102872

25. Pyruvate transport in via proton symport (PYRt2)
   H+ [extracellular space] + Pyruvate [extracellular space] => H+ [cytosol] + Pyruvate [cytosol]
   Genes: k141_3_8
   MetaNetX MNXR103385

26. Spermidine transport in via proton antiport (SPMDt3i)
   H+ [extracellular space] + Spermidine [cytosol] => H+ [cytosol] + Spermidine [extracellular space]
   Rhea 28735, 28736; MetaNetX MNXR104497

27. Thymine reversible transport via facilated diffusion (THYMt)
   Thymine [extracellular space] <=> Thymine [cytosol]
   Genes: k141_70_30
   MetaNetX MNXR104853

28. Uracil transport via facilated diffusion (URAt)
   Uracil [extracellular space] <=> Uracil [cytosol]
   Genes: k141_70_30 or k141_74_38
   Rhea 27318, 27319; MetaNetX MNXR105147

29. Urea transport via facilitate diffusion (UREAt)
   Urea [extracellular space] <=> Urea [cytosol]
   Genes: k141_70_21
   Rhea 32799, 32800; MetaNetX MNXR105156

30. D xylose reversible transport (XYLt)
   D-Xylose [extracellular space] <=> D-Xylose [cytosol]
   Genes: k141_43_104 and k141_49_21 and k141_49_22 and k141_50_72
   MetaNetX MNXR105270